Path2Models BMID000000141631: Phenylalanine metabolism
Organism: Rhizobium etli (strain CFN 42 / ATCC 51251)
26 reactions and 62 genes.
The model assigns no subsystems; reactions are grouped by the KEGG pathway of their KEGG reaction, so a group may be only a fragment of its pathway. Arrows are two-way because the pipeline did not curate directions.

1. L-Phenylalanine:2-oxoglutarate aminotransferase, EC 2.6.1.1, 2.6.1.24, 2.6.1.42, 2.6.1.5, 2.6.1.57, 2.6.1.58, 2.6.1.60, 2.6.1.7, 2.6.1.9
   2-oxoglutarate + L-phenylalanine <-> keto-phenylpyruvate + L-glutamate  (intracellular)
   Genes: RHE_PF00273 or RHE_CH01331 or RHE_CH03810 or RHE_CH04010 or RHE_PD00233 or RHE_CH02998 or RHE_PC00186 or MetaCyc_GJJ0_6130_MONOMER or MetaCyc_GJJ0_5769_MONOMER or MetaCyc_GJJ0_571_MONOMER or MetaCyc_GJJ0_1884_MONOMER or MetaCyc_GJJ0_3011_MONOMER or MetaCyc_GJJ0_4417_MONOMER

2. Phenylpyruvate:oxygen oxidoreductase (hydroxylating,decarboxylating), EC 1.13.11.27
   CO(2) + (2-hydroxyphenyl)acetate <-> keto-phenylpyruvate + dioxygen  (intracellular)
   Genes: RHE_CH01745 or RHE_PC00215 or MetaCyc_GJJ0_5798_MONOMER or MetaCyc_GJJ0_1756_MONOMER

3. (2E)-3-(3-hydroxyphenyl)prop-2-enoate,NADH:oxygen oxidoreductase (2-hydroxylating), EC 1.14.13.127
   H(+) + NADH(2-) + 3-coumarate + dioxygen <-> 2,3-dihydroxy-trans-cinnamate + H2O + NAD(+)  (intracellular)
   Genes: RHE_CH02023

4. Phenylethylalcohol:NAD+ oxidoreductase, EC 1.1.1.1, 1.1.1.90
   H(+) + NADH(2-) + phenylacetaldehyde <-> 2-phenylethanol + NAD(+)  (intracellular)
   Genes: RHE_PD00126 or MetaCyc_GJJ0_5197_MONOMER or MetaCyc_GJJ0_4997_MONOMER or MetaCyc_GJJ0_4347_MONOMER or MetaCyc_GJJ0_4509_MONOMER or MetaCyc_GJJ0_4546_MONOMER or MetaCyc_GJJ0_5688_MONOMER or MetaCyc_GJJ0_5689_MONOMER or MetaCyc_GJJ0_6044_MONOMER or MetaCyc_GJJ0_1198_MONOMER or MetaCyc_GJJ0_2238_MONOMER or MetaCyc_GJJ0_2485_MONOMER or MetaCyc_GJJ0_2897_MONOMER or MetaCyc_GJJ0_3299_MONOMER or MetaCyc_GJJ0_5293_MONOMER

5. trans-cinnamate,NADH:oxygen oxidoreductase (2,3-hydroxylating), EC 1.14.12.19
   H(+) + NADH(2-) + dioxygen + (2E)-3-phenylprop-2-enoate <-> (2E)-3-(cis-5,6-dihydroxycyclohexa-1,3-dien-1-yl)prop-2-enoate + NAD(+)  (intracellular)
   Genes: RHE_CH01347 or RHE_CH02643 or RHE_PE00444 or RHE_PF00389

6. 3-(3-hydroxyphenyl)propanoate,NADH:oxygen oxidoreductase (2-hydroxylating), EC 1.14.13.127
   H2O + NAD(+) + 3-(2,3-dihydroxyphenyl)propanoate <-> H(+) + NADH(2-) + 3-(3-hydroxyphenyl)propanoate + dioxygen  (intracellular)
   Genes: RHE_CH02023

7. 3-phenylpropanoate,NADH:oxygen oxidoreductase (2,3-hydroxylating), EC 1.14.12.19
   H(+) + NADH(2-) + 3-phenylpropionate + dioxygen <-> 3-(cis-5,6-dihydroxycyclohexa-1,3-dienyl)propanoate + NAD(+)  (intracellular)
   Genes: RHE_CH01347 or RHE_CH02643 or RHE_PE00444 or RHE_PF00389

8. (S)-3-hydroxyacyl-CoA:NAD+ oxidoreductase, EC 1.1.1.157, 1.1.1.35
   H(+) + NADH(2-) + 3-oxoadipyl-CoA(5-) <-> 3-hydroxyadipyl-CoA + NAD(+)  (intracellular)
   Genes: RHE_CH03794 or RHE_CH00559 or MetaCyc_GJJ0_5650_MONOMER or MetaCyc_GJJ0_5709_MONOMER

9. (3S)-3-hydroxyacyl-CoA hydro-lyase, EC 4.2.1.17
   H2O + 2,3-didehydroadipoyl-CoA <-> 3-hydroxyadipyl-CoA  (intracellular)
   Genes: RHE_CH00356 or RHE_CH00571 or RHE_CH00559

10. L-phenylalanine:NAD+ oxidoreductase (deaminating), EC 1.4.1.20, 1.4.1.9
   H2O + NAD(+) + L-phenylalanine <-> H(+) + NADH(2-) + NH4(+) + keto-phenylpyruvate  (intracellular)
   Genes: RHE_CH01331 or RHE_CH02998 or RHE_CH03810 or RHE_CH04010 or RHE_PC00186 or RHE_PD00233 or RHE_PF00273

11. acetaldehyde:NAD+ oxidoreductase (CoA-acetylating), EC 1.2.1.10
   H(+) + NADH(2-) + acetyl-CoA(4-) <-> CoA + acetaldehyde + NAD(+)  (intracellular)
   Genes: MetaCyc_GJJ0_5609_MONOMER or MetaCyc_GJJ0_4678_MONOMER or MetaCyc_GJJ0_2158_MONOMER or MetaCyc_GJJ0_2898_MONOMER

12. Phenethylamine:oxygen oxidoreductase (deaminating), EC 1.4.3.21, 1.4.3.22, 1.4.3.4, 1.4.3.6
   H2O + dioxygen + phenylethylamine <-> NH4(+) + hydrogen peroxide + phenylacetaldehyde  (intracellular)
   Genes: RHE_PE00403

13. D-phenylalanine:acceptor oxidoreductase (deaminating), EC 1.4.99.1
   H2O + D-phenylalanine zwitterion + an oxidized electron acceptor <-> NH4(+) + keto-phenylpyruvate + AH2  (intracellular)
   Genes: RHE_CH00451 or RHE_CH00742 or RHE_PF00436

14. 2-phenylacetamide amidohydrolase, EC 3.5.1.4
   H(+) + H2O + 2-phenylacetamide <-> H(+) + NH4(+) + phenylacetate  (intracellular)
   Genes: RHE_PB00103

15. L-Phenylalanine:oxygen oxidoreductase (deaminating), EC 1.4.3.2
   H2O + dioxygen + L-phenylalanine <-> NH4(+) + keto-phenylpyruvate + hydrogen peroxide  (intracellular)
   Genes: RHE_CH01331 or RHE_CH02998 or RHE_CH03810 or RHE_CH04010 or RHE_PC00186 or RHE_PD00233 or RHE_PF00273

16. D-Phenylalanine:2-oxoglutarate aminotransferase, EC 2.6.1.21
   2-oxoglutarate + D-phenylalanine zwitterion <-> keto-phenylpyruvate + D-glutamate  (intracellular)
   Genes: RHE_CH01953

17. L-phenylalanine:pyruvate aminotransferase, EC 2.6.1.58
   pyruvate + L-phenylalanine <-> keto-phenylpyruvate + L-alanine zwitterion  (intracellular)
   Genes: RHE_CH01331 or RHE_CH02998 or RHE_CH03810 or RHE_CH04010 or RHE_PC00186 or RHE_PD00233 or RHE_PF00273

18. Phenylacetate:CoA ligase, EC 6.2.1.-, 6.2.1.30
   diphosphate(3-) + AMP + phenylacetyl-CoA(4-) <-> CoA + ATP + phenylacetate  (intracellular)

19. L-Phenylalanine,tetrahydrobiopterin:oxygen oxidoreductase (4-hydroxylating), EC 1.14.16.1
   5,6,7,8-tetrahydrobiopterin + dioxygen + L-phenylalanine <-> H2O + D-erythro-7,8-dihydrobiopterin + L-tyrosine zwitterion  (intracellular)
   Genes: RHE_CH01742

20. L-Phenylalanine:oxygen 2-oxidoreductase (decarboxylating), EC 1.11.1.21, 1.11.1.7
   dioxygen + L-phenylalanine <-> CO(2) + 2-phenylacetamide  (intracellular)
   Genes: RHE_PF00004

21. phenylacetyl-CoA:oxygen oxidoreductase (1,2-epoxidizing), EC 1.14.13.149
   H2O + 2-(1,2-epoxy-1,2-dihydrophenyl)acetyl-CoA + NADP(+) <-> H(+) + dioxygen + phenylacetyl-CoA(4-) + NADPH  (intracellular)

22. N-Benzoylglycine amidohydrolase, EC 3.5.1.32
   benzoate + glycine <-> N-benzoylglycine + H2O  (intracellular)
   Genes: RHE_CH03429 or RHE_CH03833 or RHE_PC00005 or MetaCyc_GJJ0_5588_MONOMER or MetaCyc_GJJ0_3444_MONOMER

23. Succinyl-CoA:acetyl-CoA C-acyltransferase, EC 2.3.1.-, 2.3.1.16, 2.3.1.174
   CoA + 3-oxoadipyl-CoA(5-) <-> acetyl-CoA(4-) + succinyl-CoA(5-)  (intracellular)
   Genes: RHE_PE00203

24. 2-oxepin-2(3H)-ylideneacetyl-CoA hydrolyase, EC 3.7.1.16
   H2O + oxepin-CoA <-> 3-oxo-5,6-dehydrosuberyl-CoA semialdehyde  (intracellular)

25. 3-oxo-5,6-dehydrosuberyl-CoA semialdehyde:NADP+ oxidoreductase, EC 1.17.1.7
   H2O + 3-oxo-5,6-dehydrosuberyl-CoA semialdehyde + NADP(+) <-> 2 H(+) + 3-oxo-5,6-dehydrosuberyl-CoA + NADPH  (intracellular)

26. 2-(1,2-epoxy-1,2-dihydrophenyl)acetyl-CoA isomerase, EC 5.3.3.18
   oxepin-CoA <-> 2-(1,2-epoxy-1,2-dihydrophenyl)acetyl-CoA  (intracellular)
   Genes: MetaCyc_GJJ0_358_MONOMER

Genes: RHE_CH02023, RHE_PE00403, RHE_CH01745, RHE_PC00215, MetaCyc_GJJ0_5798_MONOMER, MetaCyc_GJJ0_1756_MONOMER, RHE_PF00273, RHE_CH01331, RHE_CH03810, RHE_CH04010, RHE_PD00233, RHE_CH02998, RHE_PC00186, MetaCyc_GJJ0_6130_MONOMER, MetaCyc_GJJ0_5769_MONOMER, MetaCyc_GJJ0_571_MONOMER, MetaCyc_GJJ0_1884_MONOMER, MetaCyc_GJJ0_3011_MONOMER, MetaCyc_GJJ0_4417_MONOMER, RHE_CH01953, RHE_CH00451, RHE_CH00742, RHE_PF00436, RHE_PD00126, MetaCyc_GJJ0_5197_MONOMER, MetaCyc_GJJ0_4997_MONOMER, MetaCyc_GJJ0_4347_MONOMER, MetaCyc_GJJ0_4509_MONOMER, MetaCyc_GJJ0_4546_MONOMER, MetaCyc_GJJ0_5688_MONOMER, MetaCyc_GJJ0_5689_MONOMER, MetaCyc_GJJ0_6044_MONOMER, MetaCyc_GJJ0_1198_MONOMER, MetaCyc_GJJ0_2238_MONOMER, MetaCyc_GJJ0_2485_MONOMER, MetaCyc_GJJ0_2897_MONOMER, MetaCyc_GJJ0_3299_MONOMER, MetaCyc_GJJ0_5293_MONOMER, RHE_PB00103, RHE_CH01347, RHE_CH02643, RHE_PE00444, RHE_PF00389, RHE_CH03429, RHE_CH03833, RHE_PC00005, MetaCyc_GJJ0_5588_MONOMER, MetaCyc_GJJ0_3444_MONOMER, RHE_CH01742, RHE_PF00004, RHE_CH00356, RHE_CH00571, RHE_CH00559, RHE_CH03794, MetaCyc_GJJ0_5650_MONOMER, MetaCyc_GJJ0_5709_MONOMER, RHE_PE00203, MetaCyc_GJJ0_5609_MONOMER, MetaCyc_GJJ0_4678_MONOMER, MetaCyc_GJJ0_2158_MONOMER, MetaCyc_GJJ0_2898_MONOMER, MetaCyc_GJJ0_358_MONOMER